KBase model GCF_000830005.1: Glycerophospholipid metabolism
Organism: Streptomyces vietnamensis
84 reactions and 23 genes.
The model file names no subsystems; reactions are grouped by the subsystem or pathway that their identifiers have in BiGG, VMH, KEGG or MetaCyc, so a group may be only a fragment of its pathway.

1. Lysophospholipase L1 (2-acylglycerophosphoethanolamine, n-C16:1) (periplasm), EC 3.1.1.5
   H2O + 1-Acyl-sn-glycero-3-phosphoethanolamine hexadec-9-enoyl <=> H+ + Glycerophosphoethanolamine + hexadecenoate  (cytosol)
   Genes: SVTN_RS01280

2. Lysophospholipase L2 (2-acylglycerophosphoethanolamine, n-C12:0), EC 3.1.1.5
   H2O + 2-Acyl-sn-glycero-3-phosphoethanolamine dodecanoyl <=> H+ + Glycerophosphoethanolamine + ddca  (cytosol)
   Genes: SVTN_RS01280

3. Lysophospholipase L1 (2-acylglycerophosphoethanolamine, n-C18:1) (periplasm), EC 3.1.1.5
   H2O + L-2-Lysophosphatidylethanolamine <=> H+ + Glycerophosphoethanolamine + octadecenoate  (cytosol)
   Genes: SVTN_RS01280

4. Lysophospholipase L2 (2-acylglycerophosphoethanolamine, n-C16:0), EC 3.1.1.5
   H2O + 2-Acyl-sn-glycero-3-phosphoethanolamine (n-C16:0) <=> H+ + Palmitate + Glycerophosphoethanolamine  (cytosol)
   Genes: SVTN_RS01280

5. Lysophospholipase L1 (2-acylglycerophosphotidate, n-C16:0) (periplasm), EC 3.1.1.5
   H2O + 1-hexadecanoyl-sn-glycerol 3-phosphate <=> 2 H+ + Glycerol-3-phosphate + Palmitate  (cytosol)
   Genes: SVTN_RS01280

6. Lysophospholipase L2 (2-acylglycerophosphotidate, n-C12:0), EC 3.1.1.5
   H2O + 2-dodecanoyl-sn-glycerol 3-phosphate <=> 2 H+ + Glycerol-3-phosphate + ddca  (cytosol)
   Genes: SVTN_RS01280

7. Lysophospholipase L1 (2-acylglycerophosphotidate, n-C12:0) (periplasm), EC 3.1.1.5
   H2O + 1-dodecanoyl-sn-glycerol 3-phosphate <=> H+ + Glycerol-3-phosphate + ddca  (cytosol)
   Genes: SVTN_RS01280

8. Lysophospholipase L2 (2-acylglycerophosphotidate, n-C18:1), EC 3.1.1.5
   H2O + 2-octadec-11-enoyl-sn-glycerol 3-phosphate <=> 2 H+ + Glycerol-3-phosphate + octadecenoate  (cytosol)
   Genes: SVTN_RS01280

9. Lysophospholipase L1 (2-acylglycerophosphotidate, n-C18:1) (periplasm), EC 3.1.1.5
   H2O + 1-octadec-11-enoyl-sn-glycerol 3-phosphate <=> 2 H+ + Glycerol-3-phosphate + octadecenoate  (cytosol)
   Genes: SVTN_RS01280

10. sn-Glycerol-3-phosphate:NADP+ 2-oxidoreductase, EC 1.1.1.94
   NADP + Glycerol-3-phosphate <=> NADPH + H+ + Glycerone-phosphate  (cytosol)
   Genes: SVTN_RS27000
   KEGG R00844

11. sn-Glycerol-3-phosphate:NAD+ 2-oxidoreductase, EC 1.1.1.8, 1.1.1.94
   NAD + Glycerol-3-phosphate <=> NADH + H+ + Glycerone-phosphate  (cytosol)
   Genes: SVTN_RS27000
   KEGG R00842

12. sn-Glycerol-3-phosphate:(acceptor) 2-oxidoreductase, EC 1.1.5.3, 1.1.99.5
   FAD + H+ + Glycerol-3-phosphate <=> Glycerone-phosphate + FADH2  (cytosol)
   Genes: SVTN_RS07735
   KEGG R00848

13. Phosphatidylglycerol synthase (n-C16:0), EC 2.7.8.5
   Glycerol-3-phosphate + CDP-1,2-dihexadecanoylglycerol <=> CMP + Phosphatidylglycerophosphate dihexadecanoyl  (cytosol)
   Genes: SVTN_RS07000 and SVTN_RS06275 and SVTN_RS27750 and SVTN_RS31580

14. Phosphatidylglycerol synthase (n-C18:1), EC 2.7.8.5
   Glycerol-3-phosphate + CDP-1,2-dioctadec-11-enoylglycerol <=> CMP + Phosphatidylglycerophosphate dioctadec-11-enoyl  (cytosol)
   Genes: SVTN_RS07000 and SVTN_RS31580 and SVTN_RS06275 and SVTN_RS27750

15. Lysophospholipase L2 (2-acylglycerophosphotidate, n-C18:0), EC 3.1.1.5
   H2O + 2-octadecanoyl-sn-glycerol 3-phosphate <=> 2 H+ + Glycerol-3-phosphate + ocdca  (cytosol)
   Genes: SVTN_RS01280

16. Lysophospholipase L1 (2-acylglycerophosphotidate, n-C18:0) (periplasm), EC 3.1.1.5
   H2O + 1-octadecanoyl-sn-glycerol 3-phosphate <=> H+ + Glycerol-3-phosphate + ocdca  (cytosol)
   Genes: SVTN_RS01280

17. Lysophospholipase L2 (2-acylglycerophosphotidate, n-C16:1), EC 3.1.1.5
   H2O + 2-hexadec-9-enoyl-sn-glycerol 3-phosphate <=> 2 H+ + Glycerol-3-phosphate + hexadecenoate  (cytosol)
   Genes: SVTN_RS01280

18. Phosphatidylglycerol synthase (n-C18:0), EC 2.7.8.5
   Glycerol-3-phosphate + CDP-1,2-dioctadecanoylglycerol <=> CMP + Phosphatidylglycerophosphate dioctadecanoyl  (cytosol)
   Genes: SVTN_RS07000 and SVTN_RS31580 and SVTN_RS06275 and SVTN_RS27750

19. phosphatidylglycerol phosphate phosphatase (n-C18:0), EC 3.1.3.27
   H2O + Phosphatidylglycerophosphate dioctadecanoyl => Phosphate + H+ + Phosphatidylglycerol dioctadecanoyl  (cytosol)

20. Lysophospholipase L2 (2-acylglycerophosphotidate, n-C16:0), EC 3.1.1.5
   H2O + 2-hexadecanoyl-sn-glycerol 3-phosphate <=> 2 H+ + Glycerol-3-phosphate + Palmitate  (cytosol)
   Genes: SVTN_RS01280

21. Phosphatidylglycerol synthase (n-C14:1), EC 2.7.8.5
   Glycerol-3-phosphate + CDP-1,2-ditetradec-7-enoylglycerol <=> CMP + Phosphatidylglycerophosphate ditetradec-7-enoyl  (cytosol)
   Genes: SVTN_RS07000 and SVTN_RS31580 and SVTN_RS06275 and SVTN_RS27750

22. Lysophospholipase L2 (2-acylglycerophosphotidate, n-C14:0), EC 3.1.1.5
   H2O + 2-tetradecanoyl-sn-glycerol 3-phosphate <=> 2 H+ + Glycerol-3-phosphate + Myristic acid  (cytosol)
   Genes: SVTN_RS01280

23. Phosphatidylglycerol synthase (n-C14:0), EC 2.7.8.5
   Glycerol-3-phosphate + CDP-1,2-ditetradecanoylglycerol <=> CMP + Phosphatidylglycerophosphate ditetradecanoyl  (cytosol)
   Genes: SVTN_RS07000 and SVTN_RS06275 and SVTN_RS27750 and SVTN_RS31580

24. Lysophospholipase L1 (2-acylglycerophosphotidate, n-C16:1) (periplasm), EC 3.1.1.5
   H2O + 1-hexadec-9-enoyl-sn-glycerol 3-phosphate <=> 2 H+ + Glycerol-3-phosphate + hexadecenoate  (cytosol)
   Genes: SVTN_RS01280

25. Lysophospholipase L1 (2-acylglycerophosphotidate, n-C14:0) (periplasm), EC 3.1.1.5
   H2O + 1-tetradecanoyl-sn-glycerol 3-phosphate <=> H+ + Glycerol-3-phosphate + Myristic acid  (cytosol)
   Genes: SVTN_RS01280

26. Phosphatidylglycerol synthase (n-C12:0), EC 2.7.8.5
   Glycerol-3-phosphate + CDP-1,2-didodecanoylglycerol <=> CMP + Phosphatidylglycerophosphate didodecanoyl  (cytosol)
   Genes: SVTN_RS07000 and SVTN_RS06275 and SVTN_RS27750 and SVTN_RS31580

27. Phosphatidylglycerol synthase (n-C16:1), EC 2.7.8.5
   Glycerol-3-phosphate + CDP-1,2-dihexadec-9-enoylglycerol <=> CMP + Phosphatidylglycerophosphate dihexadec-9-enoyl  (cytosol)
   Genes: SVTN_RS07000 and SVTN_RS31580 and SVTN_RS06275 and SVTN_RS27750

28. Lysophospholipase L2 (2-acylglycerophosphoethanolamine, n-C14:0), EC 3.1.1.5
   H2O + 2-Acyl-sn-glycero-3-phosphoethanolamine tetradecanoyl <=> H+ + Glycerophosphoethanolamine + Myristic acid  (cytosol)
   Genes: SVTN_RS01280

29. Lysophospholipase L2 (2-acylglycerophosphoethanolamine, n-C18:1), EC 3.1.1.5
   H2O + 2-Acyl-sn-glycero-3-phosphoethanolamine octadec-11-enoyl <=> H+ + Glycerophosphoethanolamine + octadecenoate  (cytosol)
   Genes: SVTN_RS01280

30. Lysophospholipase L2 (2-acylglycerophosphoethanolamine, n-C18:0), EC 3.1.1.5
   H2O + 2-Acyl-sn-glycero-3-phosphoethanolamine (n-C18:0) <=> H+ + Glycerophosphoethanolamine + ocdca  (cytosol)
   Genes: SVTN_RS01280

31. Lysophospholipase L1 (2-acylglycerophosphoethanolamine, n-C14:0) (periplasm), EC 3.1.1.5
   H2O + 1-Acyl-sn-glycero-3-phosphoethanolamine tetradecanoyl <=> H+ + Glycerophosphoethanolamine + Myristic acid  (cytosol)
   Genes: SVTN_RS01280

32. Lysophospholipase L1 (2-acylglycerophosphoethanolamine, n-C12:0) (periplasm), EC 3.1.1.5
   H2O + 1-Acyl-sn-glycero-3-phosphoethanolamine dodecanoyl <=> H+ + Glycerophosphoethanolamine + ddca  (cytosol)
   Genes: SVTN_RS01280

33. sn-Glycero-3-phosphoethanolamine glycerophosphohydrolase, EC 3.1.4.2, 3.1.4.46
   H2O + Glycerophosphoethanolamine => H+ + Glycerol-3-phosphate + Aminoethanol  (cytosol)
   Genes: SVTN_RS32770 and SVTN_RS27375 and SVTN_RS07220 and SVTN_RS06485 and SVTN_RS19455
   KEGG R01470

34. Lysophospholipase L1 (2-acylglycerophosphoethanolamine, n-C16:0) (periplasm), EC 3.1.1.5
   H2O + 1-Acyl-sn-glycero-3-phosphoethanolamine hexadecanoyl <=> H+ + Palmitate + Glycerophosphoethanolamine  (cytosol)
   Genes: SVTN_RS01280

35. Lysophospholipase L1 (2-acylglycerophosphoglycerol, n-C16:0) (periplasm), EC 3.1.1.5
   H2O + 1-Acyl-sn-glycero-3-phosphoglycerol hexadecanoyl <=> H+ + Palmitate + Glycerophosphoglycerol  (cytosol)
   Genes: SVTN_RS01280

36. Lysophospholipase L2 (2-acylglycerophosphoglycerol, n-C16:0), EC 3.1.1.5
   H2O + 2-Acyl-sn-glycero-3-phosphoglycerol hexadecanoyl <=> H+ + Palmitate + Glycerophosphoglycerol  (cytosol)
   Genes: SVTN_RS01280

37. Glycerophosphodiester phosphodiesterase (Glycerophosphoglycerol), EC 3.1.4.46
   H2O + Glycerophosphoglycerol => H+ + Glycerol-3-phosphate + Glycerol  (cytosol)
   Genes: SVTN_RS32770 and SVTN_RS27375 and SVTN_RS07220 and SVTN_RS06485 and SVTN_RS19455

38. Lysophospholipase L1 (2-acylglycerophosphoglycerol, n-C16:1) (periplasm), EC 3.1.1.5
   H2O + 1-Acyl-sn-glycero-3-phosphoglycerol hexadec-9-enoyl <=> H+ + Glycerophosphoglycerol + hexadecenoate  (cytosol)
   Genes: SVTN_RS01280

39. Lysophospholipase L2 (2-acylglycerophosphoglycerol, n-C12:0), EC 3.1.1.5
   H2O + 2-Acyl-sn-glycero-3-phosphoglycerol dodecanoyl <=> H+ + ddca + Glycerophosphoglycerol  (cytosol)
   Genes: SVTN_RS01280

40. Lysophospholipase L1 (2-acylglycerophosphoglycerol, n-C12:0) (periplasm), EC 3.1.1.5
   H2O + 1-Acyl-sn-glycero-3-phosphoglycerol dodecanoyl <=> H+ + ddca + Glycerophosphoglycerol  (cytosol)
   Genes: SVTN_RS01280

41. Lysophospholipase L1 (2-acylglycerophosphoglycerol, n-C18:0) (periplasm), EC 3.1.1.5
   H2O + 1-Acyl-sn-glycero-3-phosphoglycerol octadecanoyl <=> H+ + ocdca + Glycerophosphoglycerol  (cytosol)
   Genes: SVTN_RS01280

42. Lysophospholipase L2 (2-acylglycerophosphoglycerol, n-C18:0), EC 3.1.1.5
   H2O + 2-Acyl-sn-glycero-3-phosphoglycerol octadecanoyl <=> H+ + ocdca + Glycerophosphoglycerol  (cytosol)
   Genes: SVTN_RS01280

43. Lysophospholipase L1 (2-acylglycerophosphoglycerol, n-C14:1) (periplasm), EC 3.1.1.5
   H2O + 1-Acyl-sn-glycero-3-phosphoglycerol tetradec-7-enoyl <=> H+ + Glycerophosphoglycerol + tetradecenoate  (cytosol)
   Genes: SVTN_RS01280

44. Lysophospholipase L2 (2-acylglycerophosphoglycerol, n-C14:0), EC 3.1.1.5
   H2O + 2-Acyl-sn-glycero-3-phosphoglycerol tetradecanoyl <=> H+ + Glycerophosphoglycerol + Myristic acid  (cytosol)
   Genes: SVTN_RS01280

45. Lysophospholipase L2 (2-acylglycerophosphoglycerol, n-C18:1), EC 3.1.1.5
   H2O + 2-Acyl-sn-glycero-3-phosphoglycerol octadec-11-enoyl <=> H+ + Glycerophosphoglycerol + octadecenoate  (cytosol)
   Genes: SVTN_RS01280

46. Lysophospholipase L1 (2-acylglycerophosphoglycerol, n-C14:0) (periplasm), EC 3.1.1.5
   H2O + 1-Acyl-sn-glycero-3-phosphoglycerol tetradecanoyl <=> H+ + Glycerophosphoglycerol + Myristic acid  (cytosol)
   Genes: SVTN_RS01280

47. Lysophospholipase L1 (2-acylglycerophosphoglycerol, n-C18:1) (periplasm), EC 3.1.1.5
   H2O + 1-Acyl-sn-glycero-3-phosphoglycerol octadec-11-enoyl <=> H+ + Glycerophosphoglycerol + octadecenoate  (cytosol)
   Genes: SVTN_RS01280

48. Lysophospholipase L2 (2-acylglycerophosphoglycerol, n-C16:1), EC 3.1.1.5
   H2O + 2-Acyl-sn-glycero-3-phosphoglycerol hexadec-9-enoyl <=> H+ + Glycerophosphoglycerol + hexadecenoate  (cytosol)
   Genes: SVTN_RS01280

49. Lysophospholipase L2 (2-acylglycerophosphoethanolamine, n-C16:1), EC 3.1.1.5
   H2O + 2-Acyl-sn-glycero-3-phosphoethanolamine hexadec-9-enoyl <=> H+ + Glycerophosphoethanolamine + hexadecenoate  (cytosol)
   Genes: SVTN_RS01280

50. Lysophospholipase L1 (2-acylglycerophosphoethanolamine, n-C14:1) (periplasm), EC 3.1.1.5
   H2O + 1-Acyl-sn-glycero-3-phosphoethanolamine tetradec-7-enoyl <=> H+ + Glycerophosphoethanolamine + tetradecenoate  (cytosol)
   Genes: SVTN_RS01280

51. 1-tetradecanoyl-sn-glycerol 3-phosphate O-acyltransferase (n-C14:0), EC 2.3.1.51
   H+ + Myristoyl-ACP + 1-tetradecanoyl-sn-glycerol 3-phosphate => ACP + 1,2-ditetradecanoyl-sn-glycerol 3-phosphate  (cytosol)
   Genes: SVTN_RS02410 and SVTN_RS05540 and SVTN_RS34025 and SVTN_RS26995 and SVTN_RS10320 and SVTN_RS04975 and SVTN_RS07225

52. CDP-diacylglycerol synthetase (n-C14:0), EC 2.7.7.41
   CTP + 1,2-ditetradecanoyl-sn-glycerol 3-phosphate <=> PPi + H+ + CDP-1,2-ditetradecanoylglycerol  (cytosol)
   Genes: SVTN_RS27280 and SVTN_RS01255

53. Phosphatidylserine syntase (n-C14:0), EC 2.7.8.8
   L-Serine + CDP-1,2-ditetradecanoylglycerol => CMP + 2 H+ + phosphatidylserine ditetradecanoyl  (cytosol)
   Genes: SVTN_RS30730

54. Phosphatidylserine decarboxylase (n-C14:0), EC 4.1.1.65
   2 H+ + phosphatidylserine ditetradecanoyl <=> CO2 + phosphatidylethanolamine ditetradecanoyl  (cytosol)
   Genes: SVTN_RS30735

55. 1-tetradecanoyl-sn-glycerol 3-phosphate O-acyltransferase (n-C12:0), EC 2.3.1.51
   H+ + Dodecanoyl-ACP + 1-dodecanoyl-sn-glycerol 3-phosphate => ACP + 1,2-didodecanoyl-sn-glycerol 3-phosphate  (cytosol)
   Genes: SVTN_RS02410 and SVTN_RS34025 and SVTN_RS05540 and SVTN_RS26995 and SVTN_RS10320 and SVTN_RS04975 and SVTN_RS07225

56. CDP-diacylglycerol synthetase (n-C12:0), EC 2.7.7.41
   CTP + 1,2-didodecanoyl-sn-glycerol 3-phosphate <=> PPi + H+ + CDP-1,2-didodecanoylglycerol  (cytosol)
   Genes: SVTN_RS27280 and SVTN_RS01255

57. Phosphatidylserine syntase (n-C12:0), EC 2.7.8.8
   L-Serine + CDP-1,2-didodecanoylglycerol => CMP + 2 H+ + phosphatidylserine didodecanoyl  (cytosol)
   Genes: SVTN_RS30730

58. Phosphatidylserine decarboxylase (n-C12:0), EC 4.1.1.65
   2 H+ + phosphatidylserine didodecanoyl <=> CO2 + phosphatidylethanolamine didodecanoyl  (cytosol)
   Genes: SVTN_RS30735

59. sn-Glycero-3-phosphocholine glycerophosphohydrolase, EC 3.1.4.2, 3.1.4.46
   H2O + Glycerophosphocholine => H+ + Glycerol-3-phosphate + Choline  (cytosol)
   Genes: SVTN_RS32770 and SVTN_RS06485 and SVTN_RS07220 and SVTN_RS27375 and SVTN_RS19455
   KEGG R01030

60. 1-hexadecanoyl-sn-glycerol 3-phosphate O-acyltransferase (n-C16:0), EC 2.3.1.51
   H+ + Palmitoyl-ACP + 1-hexadecanoyl-sn-glycerol 3-phosphate => ACP + 1,2-dihexadecanoyl-sn-glycerol 3-phosphate  (cytosol)
   Genes: SVTN_RS02410 and SVTN_RS05540 and SVTN_RS34025 and SVTN_RS26995 and SVTN_RS10320 and SVTN_RS04975 and SVTN_RS07225

61. CDP-diacylglycerol synthetase (n-C16:0), EC 2.7.7.41
   CTP + 1,2-dihexadecanoyl-sn-glycerol 3-phosphate <=> PPi + H+ + CDP-1,2-dihexadecanoylglycerol  (cytosol)
   Genes: SVTN_RS27280 and SVTN_RS01255

62. Phosphatidylserine syntase (n-C16:0), EC 2.7.8.8
   L-Serine + CDP-1,2-dihexadecanoylglycerol => CMP + 2 H+ + phosphatidylserine dihexadecanoyl  (cytosol)
   Genes: SVTN_RS30730

63. Phosphatidylserine decarboxylase (n-C16:0), EC 4.1.1.65
   2 H+ + phosphatidylserine dihexadecanoyl <=> CO2 + phosphatidylethanolamine dihexadecanoyl  (cytosol)
   Genes: SVTN_RS30735

64. Lysophospholipase L1 (2-acylglycerophosphotidate, n-C14:1) (periplasm), EC 3.1.1.5
   H2O + 1-tetradec-7-enoyl-sn-glycerol 3-phosphate => 2 H+ + Glycerol-3-phosphate + tetradecenoate  (cytosol)
   Genes: SVTN_RS01280

65. 1-tetradec-7-enoyl-sn-glycerol 3-phosphate O-acyltransferase (n-C14:1), EC 2.3.1.51
   H+ + Tetradecenoyl-ACP + 1-tetradec-7-enoyl-sn-glycerol 3-phosphate => ACP + 1,2-ditetradec-7-enoyl-sn-glycerol 3-phosphate  (cytosol)
   Genes: SVTN_RS02410 and SVTN_RS34025 and SVTN_RS05540 and SVTN_RS26995 and SVTN_RS10320 and SVTN_RS04975 and SVTN_RS07225

66. CDP-diacylglycerol synthetase (n-C14:1), EC 2.7.7.41
   CTP + 1,2-ditetradec-7-enoyl-sn-glycerol 3-phosphate <=> PPi + H+ + CDP-1,2-ditetradec-7-enoylglycerol  (cytosol)
   Genes: SVTN_RS27280 and SVTN_RS01255

67. Phosphatidylserine syntase (n-C14:1), EC 2.7.8.8
   L-Serine + CDP-1,2-ditetradec-7-enoylglycerol => CMP + 2 H+ + phosphatidylserine ditetradec-7-enoyl  (cytosol)
   Genes: SVTN_RS30730

68. Phosphatidylserine decarboxylase (n-C14:1), EC 4.1.1.65
   2 H+ + phosphatidylserine ditetradec-7-enoyl <=> CO2 + phosphatidylethanolamine ditetradec-7-enoyl  (cytosol)
   Genes: SVTN_RS30735

69. Lysophospholipase L2 (2-acylglycerophosphoglycerol, n-C14:1), EC 3.1.1.5
   H2O + 2-Acyl-sn-glycero-3-phosphoglycerol tetradec-7-enoyl => H+ + Glycerophosphoglycerol + tetradecenoate  (cytosol)
   Genes: SVTN_RS01280

70. 1-octadec-7-enoyl-sn-glycerol 3-phosphate O-acyltransferase (n-C18:1), EC 2.3.1.51
   H+ + Octadecenoyl-ACP + 1-octadec-11-enoyl-sn-glycerol 3-phosphate => ACP + 1,2-dioctadec-11-enoyl-sn-glycerol 3-phosphate  (cytosol)
   Genes: SVTN_RS02410 and SVTN_RS05540 and SVTN_RS34025 and SVTN_RS26995 and SVTN_RS10320 and SVTN_RS04975 and SVTN_RS07225

71. CDP-diacylglycerol synthetase (n-C18:1), EC 2.7.7.41
   CTP + 1,2-dioctadec-11-enoyl-sn-glycerol 3-phosphate <=> PPi + H+ + CDP-1,2-dioctadec-11-enoylglycerol  (cytosol)
   Genes: SVTN_RS27280 and SVTN_RS01255

72. Phosphatidylserine syntase (n-C18:1), EC 2.7.8.8
   L-Serine + CDP-1,2-dioctadec-11-enoylglycerol => CMP + 2 H+ + phosphatidylserine dioctadec-11-enoyl  (cytosol)
   Genes: SVTN_RS30730

73. Phosphatidylserine decarboxylase (n-C18:1), EC 4.1.1.65
   2 H+ + phosphatidylserine dioctadec-11-enoyl <=> CO2 + phosphatidylethanolamine dioctadec-11-enoyl  (cytosol)
   Genes: SVTN_RS30735

74. Lysophospholipase L2 (2-acylglycerophosphoethanolamine, n-C14:1), EC 3.1.1.5
   H2O + 2-Acyl-sn-glycero-3-phosphoethanolamine tetradec-7-enoyl => H+ + Glycerophosphoethanolamine + tetradecenoate  (cytosol)
   Genes: SVTN_RS01280

75. 1-octadecanoyl-sn-glycerol 3-phosphate O-acyltransferase (n-C18:0), EC 2.3.1.51
   2 H+ + Octadecanoyl-ACP + 1-octadecanoyl-sn-glycerol 3-phosphate => ACP + 1,2-dioctadecanoyl-sn-glycerol 3-phosphate  (cytosol)
   Genes: SVTN_RS02410 and SVTN_RS34025 and SVTN_RS05540 and SVTN_RS26995 and SVTN_RS10320 and SVTN_RS04975 and SVTN_RS07225

76. CDP-diacylglycerol synthetase (n-C18:0), EC 2.7.7.41
   CTP + 1,2-dioctadecanoyl-sn-glycerol 3-phosphate <=> PPi + H+ + CDP-1,2-dioctadecanoylglycerol  (cytosol)
   Genes: SVTN_RS27280 and SVTN_RS01255

77. Phosphatidylserine syntase (n-C18:0), EC 2.7.8.8
   L-Serine + CDP-1,2-dioctadecanoylglycerol => CMP + 2 H+ + phosphatidylserine dioctadecanoyl  (cytosol)
   Genes: SVTN_RS30730

78. Phosphatidylserine decarboxylase (n-C18:0), EC 4.1.1.65
   2 H+ + phosphatidylserine dioctadecanoyl <=> CO2 + phosphatidylethanolamine dioctadecanoyl  (cytosol)
   Genes: SVTN_RS30735

79. 1-hexadec-7-enoyl-sn-glycerol 3-phosphate O-acyltransferase (n-C16:1), EC 2.3.1.51
   H+ + Hexadecenoyl-ACP + 1-hexadec-9-enoyl-sn-glycerol 3-phosphate => ACP + 1,2-dihexadec-9-enoyl-sn-glycerol 3-phosphate  (cytosol)
   Genes: SVTN_RS02410 and SVTN_RS34025 and SVTN_RS05540 and SVTN_RS26995 and SVTN_RS10320 and SVTN_RS04975 and SVTN_RS07225

80. CDP-diacylglycerol synthetase (n-C16:1), EC 2.7.7.41
   CTP + 1,2-dihexadec-9-enoyl-sn-glycerol 3-phosphate <=> PPi + H+ + CDP-1,2-dihexadec-9-enoylglycerol  (cytosol)
   Genes: SVTN_RS27280 and SVTN_RS01255

81. Phosphatidylserine syntase (n-C16:1), EC 2.7.8.8
   L-Serine + CDP-1,2-dihexadec-9-enoylglycerol => CMP + 2 H+ + phosphatidylserine dihexadec-9-enoyl  (cytosol)
   Genes: SVTN_RS30730

82. Phosphatidylserine decarboxylase (n-C16:1), EC 4.1.1.65
   2 H+ + phosphatidylserine dihexadec-9-enoyl <=> CO2 + phosphatidylethanolamine dihexadec-9enoyl  (cytosol)
   Genes: SVTN_RS30735

83. Lysophospholipase L1 (2-acylglycerophosphoethanolamine, n-C18:0) (periplasm), EC 3.1.1.5
   H2O + H+ + L-2-Lysophosphatidylethanolamine => Glycerophosphoethanolamine + ocdca  (cytosol)
   Genes: SVTN_RS01280

84. Lysophospholipase L2 (2-acylglycerophosphotidate, n-C14:1), EC 3.1.1.5
   H2O + 2-tetradec-7-enoyl-sn-glycerol 3-phosphate => 2 H+ + Glycerol-3-phosphate + tetradecenoate  (cytosol)
   Genes: SVTN_RS01280